# O-Antigen nucleotide sugar biosynthesis - Limosilactobacillus reuteri subsp. reuteri JCM 1112
KEGG pathway lrf00541
Organism: Limosilactobacillus reuteri subsp. reuteri JCM 1112 (Prokaryotes > Bacteria > Bacilli > Limosilactobacillus)
Derived from the reference map by orthology, which does not show that the pathway is active here.
Class: Metabolism > Glycan biosynthesis and metabolism

## Reactions
* dTDP-glucose => dTDP-4-oxo-6-deoxy-D-glucose. dTDP-glucose <=> dTDP-4-oxo-6-deoxy-D-glucose + H2O (R06513, EC 4.2.1.46). Catalysed by dTDP-glucose 4,6-dehydratase: LAR_1003.
* dTDP-4-dehydro-beta-L-rhamnose => dTDP-L-rhamnose. dTDP-L-rhamnose + NADP+ <=> dTDP-4-dehydro-beta-L-rhamnose + NADPH + H+ (R02777, EC 1.1.1.133). Catalysed by dTDP-4-dehydrorhamnose reductase: LAR_1002.
* UDP-N-acetyl-alpha-D-glucosamine <=> UDP-N-acetyl-D-mannosamine (R00420, EC 5.1.3.14). Catalysed by UDP-N-acetylglucosamine 2-epimerase (non-hydrolysing): LAR_0301, LAR_1308.
* D-Glucose 1-phosphate <=> UDP-glucose. UTP + D-Glucose 1-phosphate <=> Diphosphate + UDP-glucose (R00289, EC 2.7.7.9). Catalysed by UTP--glucose-1-phosphate uridylyltransferase: LAR_0361.
* N-Acetyl-alpha-D-glucosamine 1-phosphate => UDP-N-acetyl-alpha-D-glucosamine. UTP + N-Acetyl-alpha-D-glucosamine 1-phosphate <=> Diphosphate + UDP-N-acetyl-alpha-D-glucosamine (R00416, EC 2.7.7.23). Catalysed by bifunctional UDP-N-acetylglucosamine pyrophosphorylase / glucosamine-1-phosphate N-acetyltransferase: LAR_0211.

## Other genes on the map
* LAR_0328: UDP-glucose 4-epimerase [K01784; EC 5.1.3.2]
* LAR_1293: UDP-galactopyranose mutase [K01854; EC 5.4.99.9]
